Terpenoid backbone biosynthesis in an organism or community that the file does not name
Subsystem of HepG2model_modified (SysBioChalmers/EnzymeConstrained_humanModels), a genome-scale metabolic model of an organism or community that the file does not name. It holds 16 reactions and 13 genes.

1. HMR_1573, EC 2.3.3.10
   acetoacetyl-CoA + acetyl-CoA + H2O => CoA + HMG-CoA  (mitochondria)
   Genes: HMGCS1

2. HMR_6901, EC 2.5.1.91
   farnesyl-PP + 7 isopentenyl-pPP => all-trans-decaprenyl-diphosphate + 7 PPi  (cytosol)
   Genes: PDSS1 or PDSS2

3. HMR_6903, EC 2.5.1.39
   4-hydroxybenzoate + all-trans-decaprenyl-diphosphate => 3-decaprenyl-4-hydroxybenzoate + PPi  (mitochondria)
   Genes: COQ2

4. HMR_6904, EC 1.14.13.-
   3-decaprenyl-4-hydroxybenzoate + H+ + NADPH + O2 => 3,4-dihydroxy-5-all-trans-decaprenylbenzoate + H2O + NADP+  (mitochondria)
   Genes: COQ6

5. HMR_6905, EC 2.1.1.114
   3,4-dihydroxy-5-all-trans-decaprenylbenzoate + SAM => 3-methoxy-4-hydroxy-5-all-trans-decaprenylbenzoate + SAH  (mitochondria)
   Genes: COQ3

6. HMR_6906, EC 4.1.1.-
   3-methoxy-4-hydroxy-5-all-trans-decaprenylbenzoate => 2-methoxy-6-(all-trans-decaprenyl)phenol + CO2  (mitochondria)

7. HMR 6907, EC 1.14.13.-
   2-methoxy-6-(all-trans-decaprenyl)phenol + 3 H+ + NADPH + O2 => 2-methoxy-6-all trans-decaprenyl-2-methoxy-1,4-benzoquinol + H2O + NADP+  (mitochondria)
   Genes: COQ6

8. 2-Methoxy-6-Polyprenyl-1, 4-Benzoquinol Methylase, EC 2.1.1.201
   2-methoxy-6-all trans-decaprenyl-2-methoxy-1,4-benzoquinol + SAM => 6-methoxy-3-methyl-2-all-trans-decaprenyl-1,4-benzoquinol + SAH  (mitochondria)
   Genes: COQ5

9. HMR 6909, EC 1.14.-.-
   6-methoxy-3-methyl-2-all-trans-decaprenyl-1,4-benzoquinol + H+ + NADPH + O2 => 3-demethylubiquinol-10 + H2O + NADP+  (mitochondria)
   Genes: COQ7

10. 3-Demethylubiquinol 3-O-Methyltransferase, EC 2.1.1.64
   3-demethylubiquinol-10 + SAM => 2 H+ + SAH + ubiquinol  (mitochondria)
   Genes: COQ3

11. HMR_7165
   cysteine => L-cysteine + H2O  (cytosol)

12. HMR_7166, EC 2.5.1.58
   L-cysteine + farnesyl-PP => PPi + S-farnesyl-protein  (cytosol)
   Genes: CHURC1-FNTB or FNTA or FNTB

13. HMR_7167, EC 3.4.22.-
   H2O + S-farnesyl-protein => S-farnesyl-L-cysteine  (cytosol)

14. HMR_7168, EC 2.1.1.100
   S-farnesyl-L-cysteine + SAM => S-farnesyl-L-cysteine-methyl ester + SAH  (cytosol)
   Genes: ICMT

15. HMR_7169
   S-farnesyl-L-cysteine-methyl ester + H2O => farnesylcysteine  (cytosol)

16. HMR_7170, EC 1.8.3.5, 1.8.3.6
   farnesylcysteine + H2O + O2 => 2-trans,6-trans-farnesal + cysteine + H2O2  (cytosol)
   Genes: PCYOX1